76857.9 (emmamglass/PATHGENN): Glycerophospholipid metabolism
Organism: Fusobacterium polymorphum
15 reactions and 20 genes.
The model file names no subsystems; reactions are grouped by the subsystem or pathway that their identifiers have in BiGG, VMH, KEGG or MetaCyc, so a group may be only a fragment of its pathway.
The model names genes by KEGG entries, such as fhw:RN87_10685. These are probably homologs, not this organism's own genes.

reaction | equation | compartment | EC | gene rule | PMID
CTP:phosphatidate cytidyltransferase | CTP + 1,2-diacyl-sn-glycerol 3-phosphate ⇌ CDP-diacylglycerol + PPi | cytosol | 2.7.7.41 | fhw:RN87_10685 or fhw:RN87_10595 | -
CDPdiacylglycerol:sn-glycerol-3-phosphate 3-phosphatidyltransferase | Glycerol-3-phosphate + CDP-diacylglycerol ⇌ CMP + H+ + Phosphatidylglycerophosphate | cytosol | 2.7.8.5 | fnu:FN1307 or fnu:FN1709 | -
Phosphatidylglycerophosphate phosphohydrolase | Phosphatidylglycerophosphate + H2O ⇌ Phosphatidylglycerol + Phosphate | cytosol | 3.1.3.27 | fnt:HMPREF0405_01760 | -
cardiolipin synthase | 2 Phosphatidylglycerol ⇌ Glycerol + Cardiolipin | cytosol | 2.7.8.- | fnc:HMPREF0946_00394 | -
L-2-Lysophosphatidylethanolamine aldehydohydrolase | L-1-Lysophosphatidylethanolamine + H2O ⇌ Glycerophosphoethanolamine + Carboxylic acid + H+ | cytosol | 3.1.1.5 | aym:YM304_37040 | -
1-Acyl-sn-glycero-3-phosphoethanolamine aldehydohydrolase | L-2-Lysophosphatidylethanolamine + H2O ⇌ Carboxylic acid + H+ + Glycerophosphoethanolamine | cytosol | 3.1.1.5 | aym:YM304_37040 | -
2-Lysophosphatidylcholine Acylhydrolase | 2-Lysolecithin + H2O ⇌ Carboxylic acid + H+ + Glycerophosphocholine | cytosol | 3.1.1.5 | aym:YM304_37040 | -
2-Acyl-sn-glycero-3-phosphocholine acylhydrolase | 3-Lysolecithin + H2O ⇌ Glycerophosphocholine + Fatty acid + H+ | cytosol | 3.1.1.5 | aym:YM304_37040 | -
Sn-Glycero-3-Phosphocholine Glycerophosphohydrolase | H2O + Glycerophosphocholine → Choline + H+ + Glycerol-3-phosphate | cytosol | 3.1.4.2, 3.1.4.46 | fne:FSDG_02392 or fhw:RN87_03705 or fnc:HMPREF0946_01633 | -
RXN-6841 | FAD + Glycerol-3-phosphate ⇌ Glycerone-phosphate + FADH2 | cytosol | 1.1.5.3, 1.1.99.5 | fnc:HMPREF0946_01501 | -
1.1.1.8-RXN | NAD + Glycerol-3-phosphate ⇌ NADH + H+ + Glycerone-phosphate | cytosol | 1.1.1.8, 1.1.1.94 | fnu:FN0906 | -
Glycerol-3-Phosphate Dehydrogenase (Nad(P)+)-(Nadp) | NADP + Glycerol-3-phosphate ⇌ NADPH + H+ + Glycerone-phosphate | cytosol | 1.1.1.94 | fnu:FN0906 | -
Glycerophosphodiester phosphodiesterase (Glycerophosphoethanolamine) | H2O + Glycerophosphoethanolamine → Glycerol-3-phosphate + Aminoethanol + H+ | cytosol | 3.1.4.2, 3.1.4.46 | fne:FSDG_02392 or fhw:RN87_03705 or fnc:HMPREF0946_01633 | -
Ethanolamine Ammonia-Lyase (Acetaldehyde-Forming) | Aminoethanol → NH3 + Acetaldehyde | cytosol | 4.3.1.7 | fhw:RN87_01565 or fnc:HMPREF0946_01803 or fhw:RN87_01575 | -
Phsophatidyl-L-serine carboxy-lyase | ps_BS + H+ ⇌ Phosphatidylethanolamine + CO2 | cytosol | 4.1.1.65 | lbi:LEPBI_I2554 or fhw:RN87_09790 or lst:LSS_02669 or lbl:LBL_1850 or lbj:LBJ_1632 | -